One subsystem of KBase model GCF_000014185.1, a genome-scale metabolic model of Rubrobacter xylanophilus DSM 9941: 5 reactions and 16 genes.
The model file names no subsystems; reactions are grouped by the subsystem or pathway that their identifiers have in BiGG, VMH, KEGG or MetaCyc, so a group may be only a fragment of its pathway.

1. 3-Oxopropanoate:NAD+ oxidoreductase (decarboxylating, CoA-acetylating), EC 1.2.1.18, 1.2.1.27
   NAD + CoA + 3-Oxopropanoate ⇌ NADH + CO2 + Acetyl-CoA  (cytosol)
   Genes: RXYL_RS08730

2. L-Alanine:3-oxopropanoate aminotransferase, EC 2.6.1.18
   L-Alanine + 3-Oxopropanoate ⇌ Pyruvate + beta-Alanine  (cytosol)
   Genes: RXYL_RS14545

3. 3-aminopropanal:NAD+ oxidoreductase, EC 1.2.1.-, 1.2.1.19, 1.2.1.3
   NADH + 2 H+ + beta-Alanine ⇌ H2O + NAD + 3-Aminopropanal  (cytosol)
   Genes: RXYL_RS11935 and RXYL_RS11330 and RXYL_RS03800 and RXYL_RS04550 and RXYL_RS14615 and RXYL_RS02740

4. (R)-Pantoate:beta-alanine ligase (AMP-forming), EC 6.3.2.1
   ATP + beta-Alanine + Pantoate → PPi + AMP + 2 H+ + PAN  (cytosol)
   Genes: RXYL_RS12395

5. 3-Hydroxypropionyl-CoA hydro-lyase, EC 4.2.1.116, 4.2.1.17
   3-Hydroxypropanoyl-CoA ⇌ H2O + Acrylyl-CoA  (cytosol)
   Genes: RXYL_RS08890 and RXYL_RS09335 and RXYL_RS11740 and RXYL_RS01875 and RXYL_RS12310 and RXYL_RS11415 and RXYL_RS10310

Genes: RXYL_RS08730, RXYL_RS14545, RXYL_RS08890, RXYL_RS09335, RXYL_RS11740, RXYL_RS01875, RXYL_RS12310, RXYL_RS11415, RXYL_RS10310, RXYL_RS11935, RXYL_RS11330, RXYL_RS03800, RXYL_RS04550, RXYL_RS14615, RXYL_RS02740, RXYL_RS12395

Subsystem: beta-Alanine metabolism